Alanine and aspartate metabolism in Escherichia coli KTE76
Subsystem of AGORA2 Escherichia coli KTE76, a genome-scale metabolic model of Escherichia coli KTE76, version 2.01. It holds 13 reactions and 21 genes.

- L-alanine ⇌ D-alanine in the cytosol. Alanine Racemase (EC 5.1.1.1), encoded by 1182683.3.1284.peg or 1182683.3.4490.peg.
- 2 D-alanine + ATP → ADP + D-Alanyl-D-alanine + proton + hydrogenphosphate in the cytosol. D-alanine--D-alanine ligase (EC 6.3.2.4), no gene assigned.
- D-alanine + Flavin adenine dinucleotide oxidized + Water → Flavin adenine dinucleotide reduced + Ammonium + Pyruvate in the cytosol. D-Amino acid dehydrogenase (EC 1.4.99.1), encoded by WP_001266908.1 or A1UO_RS18505.
- N-acetyl-L-aspartate(2-) + Water → Acetate + L-aspartate in the cytosol. N-Acetyl-L-Aspartate Amidohydrolase (EC 3.5.1.15), encoded by A1UO_RS15635.
- L-aspartate + ATP + L-citrulline → AMP + N(omega)-(L-Arginino)succinate + proton + Diphosphate in the cytosol. Argininosuccinate Synthase (EC 6.3.4.5), encoded by 1182683.3.3554_23.peg.
- N(omega)-(L-Arginino)succinate ⇌ L-arginine + Fumarate in the cytosol. Argininosuccinate Lyase (EC 4.3.2.1), encoded by 1182683.3.1239_25.peg or 1182683.3.4388_26.peg.
- L-aspartate + ATP + L-glutamine + Water → AMP + L-asparagine + L-glutamate + proton + Diphosphate in the cytosol. Asparagine Synthase (Glutamine-Hydrolysing) (EC 6.3.5.4), encoded by 1182683.3.640_11.peg.
- L-aspartate + ATP + Ammonium ⇌ ADP + L-asparagine + proton + hydrogenphosphate in the cytosol. L Aspartate ammonia ligase ADP forming, encoded by A1UO_RS09045.
- L-asparagine + Water → L-aspartate + Ammonium in the cytosol. L-Asparagine Amidohydrolase / Cyanoamino Acid Metabolism / Nitrogen Metabolism Ec:3.5.1.1 Ec:3.5.1.38, encoded by 1182683.3.1898_16.peg or 1182683.3.3169_15.peg.
- L-aspartate + ATP + Ammonium → AMP + L-asparagine + proton + Diphosphate in the cytosol. asparagine synthetase (EC 6.3.1.1), encoded by 1182683.3.4157.peg.
- L-aspartate → Fumarate + Ammonium in the cytosol. L-aspartase (EC 4.3.1.1), encoded by A1UO_RS02740 or WP_000069437.1.
- 2-Oxoglutarate + L-aspartate ⇌ L-glutamate + Oxaloacetate in the cytosol. Aspartate Transaminase (EC 2.6.1.1), encoded by 1182683.3.1574.peg or 1182683.3.2843.peg or 1182683.3.4915.peg or 1182683.3.967.peg.
- threo-3-Hydroxy-L-aspartate ⇌ Ammonium + Oxaloacetate in the cytosol. threo-3-hydroxy-L-aspartate ammonia-lyase, encoded by A1UO_RS21270 or WP_000695027.1.

Genes: 1182683.3.1284.peg, 1182683.3.4490.peg, 1182683.3.1239_25.peg, 1182683.3.4388_26.peg, 1182683.3.3554_23.peg, 1182683.3.640_11.peg, 1182683.3.4157.peg, A1UO_RS09045, A1UO_RS02740, WP_000069437.1, 1182683.3.1574.peg, 1182683.3.2843.peg, 1182683.3.4915.peg, 1182683.3.967.peg, WP_001266908.1, A1UO_RS18505, A1UO_RS15635, A1UO_RS21270, WP_000695027.1, 1182683.3.1898_16.peg, 1182683.3.3169_15.peg